Cardiolipin Biosynthesis CL(i-12:0/i-12:0/20:0/a-21:0) (SMP0554062)

Organism: Bos taurus
Category: Metabolite Pathway / Metabolic
Propagated by homology from SMP0375978

Reactions among these elements:
1. Dihydroxyacetone phosphate + NADH => Glycerol 3-phosphate + NAD; enzyme: Glycerol-3-phosphate dehydrogenase [NAD(+)], cytoplasmic (GPD1)
2. Isododecanoyl-CoA + Glycerol 3-phosphate => Coenzyme A + LysoPA(i-12:0/0:0); enzyme: Glycerol-3-phosphate acyltransferase
3. LysoPA(i-12:0/0:0) + Isododecanoyl-CoA => PA(i-12:0/i-12:0) + Coenzyme A; enzyme: 1-Acyl-sn-glycerol-3-phosphate acyltransferase epsilon
4. Cytidine triphosphate + PA(i-12:0/i-12:0) => Pyrophosphate + CDP-DG(i-12:0/i-12:0); enzyme: Phosphatidate cytidylyltransferase 2
5. CDP-DG(i-12:0/i-12:0) + Glycerol 3-phosphate => PGP(i-12:0/i-12:0) + Cytidine monophosphate; enzyme: CDP-diacylglycerol--glycerol-3-phosphate 3-phosphatidyltransferase, mitochondrial

Proteins:
Glycerol-3-phosphate dehydrogenase [NAD(+)], cytoplasmic (GPD1, Q5EA88); Glycerol-3-phosphate dehydrogenase [NAD(+)], cytoplasmic (GPD1, Q2HJE6); Phosphatidate cytidylyltransferase 2 (CDS2, A0JNC1); CDP-diacylglycerol--glycerol-3-phosphate 3-phosphatidyltransferase, mitochondrial (PGS1, Q2KJ28); Glycerol-3-phosphate acyltransferase; 1-Acyl-sn-glycerol-3-phosphate acyltransferase epsilon; Phosphatidylglycerophosphatase and protein-tyrosine phosphatase 1; Cardiolipin synthase

Genes in the diagram:
GPAM, AGPAT4, PTPMT1, CRLS1

Metabolites:
CDP-DG(i-12:0/i-12:0); Coenzyme A; Cytidine monophosphate; Cytidine triphosphate; Dihydroxyacetone phosphate; Glycerol 3-phosphate; Hydrogen Ion; Isododecanoyl-CoA; LysoPA(i-12:0/0:0); NAD; NADH; PA(i-12:0/i-12:0); PG(16:0/16:0); PGP(i-12:0/i-12:0); Phosphate; Pyrophosphate; Water

Summary:
Cardiolipin (CL) is an important component of the inner mitochondrial membrane where it constitutes about 20% of the total lipid composition. It is essential for the optimal function of numerous enzymes that are involved in mitochondrial energy metabolism (Wikipedia). Cardiolipin biosynthesis occurs mainly in the mitochondria, but there also exists an alternative synthesis route for CDP-diacylglycerol that takes place in the endoplasmic reticulum. This second route may supplement this pathway. All membrane-localized enzymes are coloured dark green in the image. First, dihydroxyacetone phosphate (or glycerone phosphate) from glycolysis is used by the cytosolic enzyme glycerol-3-phosphate dehydrogenase [NAD(+)] to synthesize sn-glycerol 3-phosphate. Second, the mitochondrial outer membrane enzyme glycerol-3-phosphate acyltransferase esterifies an acyl-group to the sn-1 position of sn-glycerol 3-phosphate to form 1-acyl-sn-glycerol 3-phosphate (lysophosphatidic acid or LPA). Third, the enzyme 1-acyl-sn-glycerol-3-phosphate acyltransferase converts LPA into phosphatidic acid (PA or 1,2-diacyl-sn-glycerol 3-phosphate) by esterifying an acyl-group to the sn-2 position of the glycerol backbone. PA is then transferred to the inner mitochondrial membrane to continue cardiolipin synthesis. Fourth, magnesium-dependent phosphatidate cytidylyltransferase catalyzes the conversion of PA into CDP-diacylglycerol. Fifth, CDP-diacylglycerol--glycerol-3-phosphate 3-phosphatidyltransferase synthesizes phosphatidylglycerophosphate (PGP). Sixth, phosphatidylglycerophosphatase and protein-tyrosine phosphatase dephosphorylates PGP to form phosphatidylglycerol (PG). Last, cardiolipin synthase catalyzes the synthesis of cardiolipin by transferring a phosphatidyl group from a second CDP-diacylglycerol to PG. It requires a divalent metal cation cofactor.

References:
PMID 16305752, PMID 16276094, PMID 19393038